One subsystem of SRR9205872.asm1 (Gibbons-Lab/2021_microbiome_course_data), a genome-scale metabolic model of an organism or community that the file does not name: 5 reactions and 4 genes.
The model file names no subsystems; reactions are grouped by the subsystem or pathway that their identifiers have in BiGG, VMH, KEGG or MetaCyc, so a group may be only a fragment of its pathway.

1. Dihydrofolate:NAD+ oxidoreductase, EC 1.5.1.3
   Folate + H+ + NADH => 7,8-Dihydrofolate + NAD+  (cytosol)
   Genes: k141_881_1

2. Dihydroneopterin aldolase
   Dihydroneopterin => 2 Amino 4 hydroxy 6 hydroxymethyl 7 8 dihydropteridine + Glycolaldehyde  (cytosol)
   Genes: k141_419_2 or k141_719_44

3. Dihydropteroate synthase
   2 Amino 4 hydroxy 6 hydroxymethyl 7 8 dihydropteridine + 4-Aminobenzoate => Dihydropteroate + H2O  (cytosol)
   Genes: k141_922_13

4. 5,6,7,8-Tetrahydrofolate:NAD+ oxidoreductase, EC 1.5.1.3
   Folate + 2 H+ + 2 NADH => 2 NAD+ + 5,6,7,8-Tetrahydrofolate  (cytosol)
   Genes: k141_881_1

5. 5,6,7,8-Tetrahydrofolate:NADP+ oxidoreductase, EC 1.5.1.3
   Folate + 2 H+ + 2 NADPH => 2 NADP+ + 5,6,7,8-Tetrahydrofolate  (cytosol)
   Genes: k141_881_1

Subsystem: Folate biosynthesis